Caffeine metabolism in Truepera radiovictrix (strain DSM 17093 / CIP 108686 / LMG 22925 / RQ-24)
Subsystem of Path2Models BMID000000140672, a genome-scale metabolic model of Truepera radiovictrix (strain DSM 17093 / CIP 108686 / LMG 22925 / RQ-24). It holds 1 reaction and 1 gene.
The model assigns no subsystems; reactions are grouped by the KEGG pathway of their KEGG reaction, so a group may be only a fragment of its pathway. Arrows are two-way because the pipeline did not curate directions.

1. R07981 (MNXR60597_i), EC 1.7.3.3
   2 H2O + 1,3,7-trimethyluric acid + dioxygen <-> CO(2) + hydrogen peroxide + 3,6,8-Trimethylallantoin  (intracellular)
   Genes: Trad_1503
   KEGG R07981